# Glutathione metabolism - Alteromonas sp. D210916BOD_24
KEGG pathway altd00480
Organism: Alteromonas sp. D210916BOD_24 (Prokaryotes > Bacteria > other Gammaproteobacteria > Alteromonas)
Genes are placed on KEGG's reference pathway by orthology. The organism may not use every step.
Only part of this genome's gene assignments is listed here.
Class: Metabolism > Metabolism of other amino acids

[Glutathione biosynthesis, glutamate => glutathione (module M00118, complete in this genome)]
1. L-Glutamate => gamma-L-Glutamyl-L-cysteine. ATP + L-Glutamate + L-Cysteine <=> ADP + Orthophosphate + gamma-L-Glutamyl-L-cysteine (R00894, EC 6.3.2.2). Catalysed by glutamate---cysteine ligase: gshA (D210916_21730).
2. gamma-L-Glutamyl-L-cysteine => Glutathione. ATP + gamma-L-Glutamyl-L-cysteine + Glycine <=> ADP + Orthophosphate + Glutathione (R00497, EC 6.3.2.3). Catalysed by glutathione synthase: gshB (D210916_24000).

[Further reactions]
* NADPH + Glutathione disulfide => NADP+ + Glutathione. 2 Glutathione + NADP+ <=> Glutathione disulfide + NADPH + H+ (R00115, EC 1.8.1.7). Catalysed by glutathione reductase (NADPH): gorA (D210916_28050).
* Glutathione => Cys-Gly + L-Glutamate. Glutathione + H2O <=> Cys-Gly + L-Glutamate (R00494, EC 3.4.19.13). Catalysed by gamma-glutamyltranspeptidase / glutathione hydrolase: ggt_1 (D210916_00850), ggt_2 (D210916_01980), ggt_3 (D210916_16550).
* Cys-Gly => Glycine + L-Cysteine. Cys-Gly + H2O <=> L-Cysteine + Glycine (R00899, EC 3.4.11.1, 3.4.11.2, 3.4.11.23). Catalysed by leucyl aminopeptidase: pepA (D210916_25430); aminopeptidase N: pepN (D210916_15050); PepB aminopeptidase: pepB (D210916_28520).
* Glutathione + L-Amino acid => (5-L-Glutamyl)-L-amino acid + Cys-Gly. Glutathione + L-Amino acid <=> Cys-Gly + (5-L-Glutamyl)-L-amino acid (R01262, EC 2.3.2.2). Catalysed by gamma-glutamyltranspeptidase / glutathione hydrolase: ggt_1, ggt_2, ggt_3.
* Spermidine + Glutathione => Glutathionylspermidine. ATP + Glutathione + Spermidine <=> ADP + Orthophosphate + Glutathionylspermidine (R01917, EC 6.3.1.8). Catalysed by glutathionylspermidine amidase/synthetase: gss (D210916_02840).
* Glutathionylspermidine => Spermidine + Glutathione. Glutathionylspermidine + H2O <=> Glutathione + Spermidine (R01918, EC 3.5.1.78). Catalysed by glutathionylspermidine amidase/synthetase: gss.
* R-S-Glutathione => R-S-Cysteinylglycine + L-Glutamate. R-S-Glutathione + H2O <=> R-S-Cysteinylglycine + L-Glutamate (R03916, EC 2.3.2.2). Catalysed by gamma-glutamyltranspeptidase / glutathione hydrolase: ggt_1, ggt_2, ggt_3.
* R-S-Cysteinylglycine => S-Substituted L-cysteine + Glycine. R-S-Cysteinylglycine + H2O <=> S-Substituted L-cysteine + Glycine (R04951, EC 3.4.11.1, 3.4.11.2, 3.4.11.23). Catalysed by leucyl aminopeptidase: pepA; aminopeptidase N: pepN; PepB aminopeptidase: pepB.
* Glutathione => Glutathione disulfide. 2 Glutathione + ROOH <=> Glutathione disulfide + H2O + ROH (R12578, EC 1.11.1.27). Catalysed by glutaredoxin/glutathione-dependent peroxiredoxin: D210916_33830.
* NADP+ => NADPH. 6-Phospho-D-gluconate + NADP+ <=> D-Ribulose 5-phosphate + CO2 + NADPH + H+ (R01528, EC 1.1.1.44). Catalysed by 6-phosphogluconate dehydrogenase: gndA (D210916_11730).
* NADP+ => NADPH. beta-D-Glucose 6-phosphate + NADP+ <=> D-Glucono-1,5-lactone 6-phosphate + NADPH + H+ (R02736, EC 1.1.1.363, 1.1.1.49). Catalysed by glucose-6-phosphate 1-dehydrogenase: zwf (D210916_11610).

[Modules complete in this genome]
* Glutathione biosynthesis, glutamate => glutathione (M00118)
